# Phosphotransferase system (PTS) - Bacillus subtilis BSn5
KEGG pathway bsn02060
Organism: Bacillus subtilis BSn5 (Prokaryotes > Bacteria > Bacilli > Bacillus)
Genes are placed on KEGG's reference pathway by orthology. The organism may not use every step.
Only part of this genome's gene assignments is listed here.
Class: Environmental Information Processing > Membrane transport

Interactions and regulation (reference wiring, genes placed by orthology)
- Key: -> activation, -| inhibition, => induced expression, =| repressed expression, --- binding, -+- dissociation, ..> indirect effect, -/- lost interaction, ... state change.
- D-Glucose is linked to BSn5_01590 [crr] (relation type not given)
- BSn5_01590 [crr] is linked to D-Glucose 6-phosphate (relation type not given)
- BSn5_19265 [fruK] is linked to beta-D-Fructose 1,6-bisphosphate (relation type not given)
- N-Acetyl-D-glucosamine is linked to BSn5_15755 [nagE] (relation type not given)
- BSn5_15755 [nagE] is linked to N-Acetyl-D-glucosamine 6-phosphate (relation type not given)
- Maltose/D-Glucose is linked to BSn5_01590 [crr] (relation type not given)
- BSn5_01590 [crr] is linked to Maltose 6'-phosphate/D-Glucose 6-phosphate (relation type not given)
- D-Glucose/D-Glucoside is linked to BSn5_19010 [ptsG] (relation type not given)
- BSn5_19010 [ptsG] is linked to D-Glucose 6-phosphate (relation type not given)
- D-Fructose is linked to the complex of BSn5_04235 [levG] + BSn5_04240 [levF] + BSn5_04245 [levE] + BSn5_04250 [levD] (relation type not given)
- The complex of BSn5_04235 [levG] + BSn5_04240 [levF] + BSn5_04245 [levE] + BSn5_04250 [levD] is linked to D-Fructose 1-phosphate (relation type not given)
- D-Glucosamine is linked to BSn5_12745 [gamP] (relation type not given)
- BSn5_12745 [gamP] is linked to D-Glucosamine 6-phosphate (relation type not given)
- Sucrose is linked to BSn5_10010 [scrA]/BSn5_10205 [scrA]/BSn5_12430 [scrA] (relation type not given)
- BSn5_10010 [scrA]/BSn5_10205 [scrA]/BSn5_12430 [scrA] is linked to Sucrose 6-phosphate (relation type not given)
- Arbutin/Salicin/Cellobiose is linked to BSn5_01590 [crr] (relation type not given)
- BSn5_01590 [crr] is linked to Arbutin 6-phosphate/Salicin 6-phosphate/6-Phospho-beta-D-glucosyl-(1,4)-D-glucose (relation type not given)
- alpha,alpha-Trehalose is linked to the complex of BSn5_15795 [treB] + BSn5_01590 [crr] (relation type not given)
- The complex of BSn5_15795 [treB] + BSn5_01590 [crr] is linked to alpha,alpha'-Trehalose 6-phosphate (relation type not given)
- N-Acetylmuramate is linked to BSn5_01590 [crr] (relation type not given)
- BSn5_01590 [crr] is linked to N-Acetylmuramic acid 6-phosphate (relation type not given)
- Mannitol is linked to BSn5_13600 [cmtB]/BSn5_13595 [mtlA] (relation type not given)
- BSn5_13600 [cmtB]/BSn5_13595 [mtlA] is linked to D-Mannitol 1-phosphate (relation type not given)
- D-Mannose -> BSn5_17955 [manP] (phosphorylation)
- BSn5_17955 [manP] -> D-Mannose 6-phosphate (phosphorylation)
- Cellobiose/Chitobiose is linked to the complex of BSn5_14450 [celB] + BSn5_10315 [celA]/BSn5_14440 [celA] + BSn5_10305 [celC]/BSn5_14445 [celC] (relation type not given)
- The complex of BSn5_14450 [celB] + BSn5_10315 [celA]/BSn5_14440 [celA] + BSn5_10305 [celC]/BSn5_14445 [celC] is linked to N,N'-Diacetylchitobiose 6'-phosphate/6-Phospho-beta-D-glucosyl-(1,4)-D-glucose (relation type not given)

Genes
- BSn5_19265: fructose-1-phosphate kinase [K00882; EC 2.7.1.56]
- BSn5_16000: phosphotransferase system (PTS) maltose-specific enzyme IICB component [K02750; EC 2.7.1.208, 2.7.1.-]
- BSn5_10305: phosphotransferase system (PTS) lichenan-specific enzyme IIA component [K02759; EC 2.7.1.196, 2.7.1.205]
- BSn5_14445: oligo-alpha-mannoside phosphotransferase system enzyme IIB [K02759; EC 2.7.1.196, 2.7.1.205]
- BSn5_10315: PTS system lichenan-specific transporter subunit IIB [K02760; EC 2.7.1.196, 2.7.1.205]
- BSn5_14440: oligo-alpha-mannoside phosphotransferase system enzyme IIA [K02760; EC 2.7.1.196, 2.7.1.205]
- BSn5_14450: oligo-alpha-mannoside phosphotransferase system enzyme IIC [K02761]
- BSn5_12745: D-glucosamine PTS system EIICBA component [K02765; EC 2.7.1.-]
- BSn5_19270: phosphotransferase system (PTS) fructose-specific enzyme IIABC component [K02770; EC 2.7.1.202]
- BSn5_04235: phosphotransferase system (PTS) fructose-specific enzyme IID component [K02771]
- BSn5_01590: putative phosphotransferase system enzyme IIA component [K02777; EC 2.7.1.-]
- BSn5_13600: Mannitol-specific phosphotransferase enzyme IIA component [K02798; EC 2.7.1.197]
- BSn5_13595: phosphotransferase system (PTS) mannitol-specific enzyme IICB component [K02800; EC 2.7.1.197]
- BSn5_15755: phosphotransferase system (PTS) N-acetylglucosamine-specific enzyme IICB component [K02804; EC 2.7.1.193]
- BSn5_10010: phosphotransferase system (PTS) sucrose-specific enzyme IIBC component [K02810; EC 2.7.1.211]
- BSn5_10205: negative regulator of SacY [K02810; EC 2.7.1.211]
- BSn5_12430: putative sugar phosphotransferase enzyme II [K02810; EC 2.7.1.211]
- BSn5_15795: phosphotransferase system (PTS) trehalose-specific enzyme IIBC component [K02819; EC 2.7.1.201]
- BSn5_19020: PTS system transporter subunit I [K08483; EC 2.7.3.9]
- BSn5_04250: phosphotransferase system (PTS) fructose-specific enzyme IIA component [K11194; EC 2.7.1.202]
- BSn5_04245: phosphotransferase system (PTS) fructose-specific enzyme IIB component [K11195; EC 2.7.1.202]
- BSn5_04240: PTS system mannose-specific transporter subunit IIC [K11196]
- BSn5_19010: phosphotransferase system (PTS) glucose-specific enzyme IICBA component [K20118; EC 2.7.1.199]
- BSn5_17955: phosphotransferase system (PTS) mannose-specific enzyme IIBCA component [K25814; EC 2.7.1.191]
